lane122s000601_bin.7.o (franciscozorrilla/soil_auxo): Nitrogen metabolism
Organism: an organism or community that the file does not name
5 reactions and 3 genes.
The model file names no subsystems; reactions are grouped by the subsystem or pathway that their identifiers have in BiGG, VMH, KEGG or MetaCyc, so a group may be only a fragment of its pathway.

1. Allantoinase, EC 3.5.2.5
   Allantoin + H2O → Allantoate + H+  (cytosol)
   Genes: k141_236938_flag_1_multi_3_0000_len_1581_2 or k141_442313_flag_1_multi_3_0000_len_2179_1
   Rhea 30819, 30820; MetaNetX MNXR95769

2. Nitrite Reductase (Ubiquinole-8, periplasm)
   2 H+ [periplasm] + Nitrite [periplasm] + 3 Ubiquinol-8 [cytosol] → 2 H2O [periplasm] + Ammonium [periplasm] + 3 Ubiquinone-8 [cytosol]
   Rhea 29155, 29156; MetaNetX MNXR102064

3. Ureidoglycolate hydrolase, EC 3.5.1.116, 3.5.3.19
   H2O + 2 H+ + (-)-Ureidoglycolate → CO2 + Glyoxylate + 2 Ammonium  (cytosol)
   Rhea 19809, 19810; KEGG R00469; MetaNetX MNXR105091

4. Urea carboxylase, EC 6.3.4.6
   ATP + Bicarbonate + Urea ⇌ ADP + Allophanate + H+ + Phosphate  (cytosol)
   Genes: k141_599671_flag_1_multi_2_0000_len_6412_3
   Rhea 20896, 20897; KEGG R00774; MetaNetX MNXR105149

5. Allophanate hydrolase, EC 3.5.1.54
   Allophanate + H2O + 3 H+ → 2 CO2 + 2 Ammonium  (cytosol)
   Genes: k141_599671_flag_1_multi_2_0000_len_6412_3
   Rhea 19029, 19030; KEGG R00005; MetaNetX MNXR95786